A KEGG organism pathway
Organism: Vibrio cholerae O1 O395 (Prokaryotes > Bacteria > other Gammaproteobacteria > Vibrio) (part 3 of 8)
The steps and any description are KEGG's general ones. This genome's genes are matched to them by orthology.

Reaction sequence 19
2. Formamidopyrimidine nucleoside triphosphate <=> 2,5-Diaminopyrimidine nucleoside triphosphate. Formamidopyrimidine nucleoside triphosphate + H2O <=> 2,5-Diaminopyrimidine nucleoside triphosphate + Formate (R05046, EC 3.5.4.16). Catalysed by GTP cyclohydrolase IA: folE.
3. 2,5-Diaminopyrimidine nucleoside triphosphate <=> 2,5-Diamino-6-(5'-triphosphoryl-3',4'-trihydroxy-2'-oxopentyl)-amino-4-oxopyrimidine (R05048, EC 3.5.4.16). Catalysed by GTP cyclohydrolase IA: folE.
4. 2,5-Diamino-6-(5'-triphosphoryl-3',4'-trihydroxy-2'-oxopentyl)-amino-4-oxopyrimidine <=> 7,8-Dihydroneopterin 3'-triphosphate. 7,8-Dihydroneopterin 3'-triphosphate + H2O <=> 2,5-Diamino-6-(5'-triphosphoryl-3',4'-trihydroxy-2'-oxopentyl)-amino-4-oxopyrimidine (R04639, EC 3.5.4.16). Catalysed by GTP cyclohydrolase IA: folE.
5. 7,8-Dihydroneopterin 3'-triphosphate <=> 6-Carboxy-5,6,7,8-tetrahydropterin. 7,8-Dihydroneopterin 3'-triphosphate + H2O <=> 6-Carboxy-5,6,7,8-tetrahydropterin + Acetaldehyde + Triphosphate (R09959, EC 4.1.2.50). Catalysed by 6-pyruvoyltetrahydropterin/6-carboxytetrahydropterin synthase: VC0395_A0917.
6. 6-Carboxy-5,6,7,8-tetrahydropterin <=> 7-Carboxy-7-carbaguanine. 6-Carboxy-5,6,7,8-tetrahydropterin <=> 7-Carboxy-7-carbaguanine + Ammonia (R10002, EC 4.3.99.3). Catalysed by 7-carboxy-7-deazaguanine synthase: VC0395_A0978.
7. 7-Carboxy-7-carbaguanine <=> 7-Cyano-7-carbaguanine. 2 ATP + Ammonia + 7-Carboxy-7-carbaguanine <=> 2 AMP + 2 Diphosphate + 7-Cyano-7-carbaguanine (R09978, EC 6.3.4.20). Catalysed by 7-cyano-7-deazaguanine synthase: exsB (VC0395_A0980).
8. 7-Cyano-7-carbaguanine <=> 7-Aminomethyl-7-carbaguanine. 7-Aminomethyl-7-carbaguanine + 2 NADP+ <=> 7-Cyano-7-carbaguanine + 2 NADPH + 2 H+ (R07605, EC 1.7.1.13). Catalysed by 7-cyano-7-deazaguanine reductase: VC0395_A0424.

Reaction sequence 20
1. Oxaloacetate + Propanoyl-CoA <=> 2-Methylcitrate. 2-Methylcitrate + CoA <=> Propanoyl-CoA + Oxaloacetate + H2O (R00931, EC 2.3.3.5). Catalysed by 2-methylcitrate synthase: prpC.
2. 2-Methylcitrate <=> 2-Methyl-trans-aconitate. 2-Methylcitrate <=> 2-Methyl-trans-aconitate + H2O (R11263, EC 4.2.1.117). Catalysed by 2-methylcitrate dehydratase (2-methyl-trans-aconitate forming): acnA (VC0395_A0954).
3. 2-Methyl-trans-aconitate <=> (Z)-But-2-ene-1,2,3-tricarboxylate (R11264, EC 5.3.3.-). Catalysed by 2-methylaconitate isomerase: VC0395_A0955.
4. (Z)-But-2-ene-1,2,3-tricarboxylate <=> (2S,3R)-3-Hydroxybutane-1,2,3-tricarboxylate. (2S,3R)-3-Hydroxybutane-1,2,3-tricarboxylate <=> (Z)-But-2-ene-1,2,3-tricarboxylate + H2O (R04425, EC 4.2.1.99). Catalysed by aconitate hydratase 2 / 2-methylisocitrate dehydratase: acnB.
5. (2S,3R)-3-Hydroxybutane-1,2,3-tricarboxylate <=> Succinate. (2S,3R)-3-Hydroxybutane-1,2,3-tricarboxylate <=> Pyruvate + Succinate (R00409, EC 4.1.3.30). Catalysed by isocitrate/methylisocitrate lyase: aceA (VC0395_A0267); methylisocitrate lyase: prpB (VC0395_A0952).
6. Succinate <=> Fumarate. Reaction R02164 (sdhA, sdhB, sdhC, sdhD, frdA, frdB, frdC, frdD), as in step 8 of reaction sequence 5.
7. Fumarate <=> (S)-Malate. Reaction R01082 (VC0395_A0922, fumC), as in step 9 of reaction sequence 5.
8. (S)-Malate <=> Oxaloacetate. Reaction R00342 (mdh), as in step 10 of reaction sequence 5.

Reaction sequence 21
1. Phosphoenolpyruvate + D-Erythrose 4-phosphate <=> 2-Dehydro-3-deoxy-D-arabino-heptonate 7-phosphate. Phosphoenolpyruvate + D-Erythrose 4-phosphate + H2O <=> 2-Dehydro-3-deoxy-D-arabino-heptonate 7-phosphate + Orthophosphate (R01826, EC 2.5.1.54). Catalysed by 3-deoxy-7-phosphoheptulonate synthase: aroG (VC0395_0205), aroF (VC0395_A0226), aroH (VC0395_A1114).
2. 2-Dehydro-3-deoxy-D-arabino-heptonate 7-phosphate <=> 3-Dehydroquinate. 2-Dehydro-3-deoxy-D-arabino-heptonate 7-phosphate <=> 3-Dehydroquinate + Orthophosphate (R03083, EC 4.2.3.4). Catalysed by 3-dehydroquinate synthase: aroB (VC0395_A2205).
3. 3-Dehydroquinate <=> 3-Dehydroshikimate. 3-Dehydroquinate <=> 3-Dehydroshikimate + H2O (R03084, EC 4.2.1.10). Catalysed by 3-dehydroquinate dehydratase II: aroQ (VC0395_A2690).
4. 3-Dehydroshikimate <=> Shikimate. Shikimate + NADP+ <=> 3-Dehydroshikimate + NADPH + H+ (R02413, EC 1.1.1.25). Catalysed by shikimate dehydrogenase: aroE (VC0395_A2464).
5. Shikimate <=> Shikimate 3-phosphate. ATP + Shikimate <=> ADP + Shikimate 3-phosphate (R02412, EC 2.7.1.71). Catalysed by shikimate kinase: aroK (VC0395_A2206).
6. Shikimate 3-phosphate <=> 5-O-(1-Carboxyvinyl)-3-phosphoshikimate. Phosphoenolpyruvate + Shikimate 3-phosphate <=> Orthophosphate + 5-O-(1-Carboxyvinyl)-3-phosphoshikimate (R03460, EC 2.5.1.19). Catalysed by 3-phosphoshikimate 1-carboxyvinyltransferase: aroA (VC0395_A1334).
7. 5-O-(1-Carboxyvinyl)-3-phosphoshikimate <=> Chorismate. 5-O-(1-Carboxyvinyl)-3-phosphoshikimate <=> Chorismate + Orthophosphate (R01714, EC 4.2.3.5). Catalysed by chorismate synthase: aroC (VC0395_A1699).

Reaction sequence 22
1. D-Erythrose 4-phosphate <=> 4-Phospho-D-erythronate. D-Erythrose 4-phosphate + NAD+ + H2O <=> 4-Phospho-D-erythronate + NADH + H+ (R01825, EC 1.2.1.72). Catalysed by D-erythrose 4-phosphate dehydrogenase: epd (VC0395_A0029).
2. 4-Phospho-D-erythronate <=> 2-Oxo-3-hydroxy-4-phosphobutanoate. 4-Phospho-D-erythronate + NAD+ <=> 2-Oxo-3-hydroxy-4-phosphobutanoate + NADH + H+ (R04210, EC 1.1.1.290). Catalysed by erythronate-4-phosphate dehydrogenase: pdxB (VC0395_A1692).
3. 2-Oxo-3-hydroxy-4-phosphobutanoate <=> O-Phospho-4-hydroxy-L-threonine. O-Phospho-4-hydroxy-L-threonine + 2-Oxoglutarate <=> 2-Oxo-3-hydroxy-4-phosphobutanoate + L-Glutamate (R05085, EC 2.6.1.52). Catalysed by phosphoserine aminotransferase: serC (VC0395_A0728).
4. O-Phospho-4-hydroxy-L-threonine <=> 2-Amino-3-oxo-4-phosphonooxybutyrate. O-Phospho-4-hydroxy-L-threonine + NAD+ <=> 2-Amino-3-oxo-4-phosphonooxybutyrate + NADH + H+ (R05681, EC 1.1.1.262). Catalysed by 4-hydroxythreonine-4-phosphate dehydrogenase: pdxA (VC0395_A2862).
5. 2-Amino-3-oxo-4-phosphonooxybutyrate <=> 3-Amino-2-oxopropyl phosphate. 2-Amino-3-oxo-4-phosphonooxybutyrate <=> 3-Amino-2-oxopropyl phosphate + CO2 (R07406, EC 1.1.1.262). Catalysed by 4-hydroxythreonine-4-phosphate dehydrogenase: pdxA.
6. 3-Amino-2-oxopropyl phosphate <=> Pyridoxine phosphate. 3-Amino-2-oxopropyl phosphate + 1-Deoxy-D-xylulose 5-phosphate <=> Pyridoxine phosphate + Orthophosphate + 2 H2O (R05838, EC 2.6.99.2). Catalysed by pyridoxine 5-phosphate synthase: pdxJ (VC0395_A2036).
7. Pyridoxine phosphate <=> Pyridoxal phosphate. Pyridoxine phosphate + Oxygen <=> Hydrogen peroxide + Pyridoxal phosphate (R00278, EC 1.4.3.5). Catalysed by pyridoxamine 5'-phosphate oxidase: pdxH (VC0395_0163).

Reaction sequence 23
1. D-Fructose 6-phosphate <=> D-Glucosamine 6-phosphate. L-Glutamine + D-Fructose 6-phosphate <=> L-Glutamate + D-Glucosamine 6-phosphate (R00768, EC 2.6.1.16). Catalysed by glutamine---fructose-6-phosphate transaminase (isomerizing): glmS (VC0395_A0039).
2. D-Glucosamine 6-phosphate <=> alpha-D-Glucosamine 1-phosphate. alpha-D-Glucosamine 1-phosphate <=> D-Glucosamine 6-phosphate (R02060, EC 5.4.2.10). Catalysed by phosphoglucosamine mutase: glmM (VC0395_A0168).
3. alpha-D-Glucosamine 1-phosphate <=> N-Acetyl-alpha-D-glucosamine 1-phosphate. Acetyl-CoA + alpha-D-Glucosamine 1-phosphate <=> CoA + N-Acetyl-alpha-D-glucosamine 1-phosphate (R05332, EC 2.3.1.157). Catalysed by bifunctional UDP-N-acetylglucosamine pyrophosphorylase / glucosamine-1-phosphate N-acetyltransferase: glmU (VC0395_A2530).
4. N-Acetyl-alpha-D-glucosamine 1-phosphate <=> UDP-N-acetyl-alpha-D-glucosamine. UTP + N-Acetyl-alpha-D-glucosamine 1-phosphate <=> Diphosphate + UDP-N-acetyl-alpha-D-glucosamine (R00416, EC 2.7.7.23). Catalysed by bifunctional UDP-N-acetylglucosamine pyrophosphorylase / glucosamine-1-phosphate N-acetyltransferase: glmU.
5. UDP-N-acetyl-alpha-D-glucosamine <=> UDP-N-acetyl-3-(1-carboxyvinyl)-D-glucosamine. Phosphoenolpyruvate + UDP-N-acetyl-alpha-D-glucosamine <=> UDP-N-acetyl-3-(1-carboxyvinyl)-D-glucosamine + Orthophosphate (R00660, EC 2.5.1.7). Catalysed by UDP-N-acetylglucosamine 1-carboxyvinyltransferase: murA (VC0395_A2096).
6. UDP-N-acetyl-3-(1-carboxyvinyl)-D-glucosamine <=> UDP-N-acetylmuramate. UDP-N-acetylmuramate + NAD+ <=> UDP-N-acetyl-3-(1-carboxyvinyl)-D-glucosamine + NADH + H+ (R03191, EC 1.3.1.98). Catalysed by UDP-N-acetylmuramate dehydrogenase: murB (VC0395_A2716). Alternatively: UDP-N-acetylmuramate + NADP+ <=> UDP-N-acetyl-3-(1-carboxyvinyl)-D-glucosamine + NADPH + H+ (R03192, EC 1.3.1.98). Catalysed by UDP-N-acetylmuramate dehydrogenase: murB.

Reaction sequence 24
1. Chorismate <=> Anthranilate. Chorismate + Ammonia <=> Anthranilate + Pyruvate + H2O (R00985, EC 4.1.3.27). Catalysed by anthranilate synthase component I: trpE (VC0395_A0796); anthranilate synthase component II: trpG (VC0395_A0795). Alternatively: Chorismate + L-Glutamine <=> Anthranilate + Pyruvate + L-Glutamate (R00986, EC 4.1.3.27). Catalysed by anthranilate synthase component I: trpE; anthranilate synthase component II: trpG.
2. Anthranilate <=> N-(5-Phospho-D-ribosyl)anthranilate. N-(5-Phospho-D-ribosyl)anthranilate + Diphosphate <=> Anthranilate + 5-Phospho-alpha-D-ribose 1-diphosphate (R01073, EC 2.4.2.18). Catalysed by anthranilate phosphoribosyltransferase: trpD (VC0395_A0794).
3. N-(5-Phospho-D-ribosyl)anthranilate <=> 1-(2-Carboxyphenylamino)-1-deoxy-D-ribulose 5-phosphate (R03509, EC 5.3.1.24). Catalysed by indole-3-glycerol phosphate synthase / phosphoribosylanthranilate isomerase: trpC_F (VC0395_A0793).
4. 1-(2-Carboxyphenylamino)-1-deoxy-D-ribulose 5-phosphate <=> Indoleglycerol phosphate. 1-(2-Carboxyphenylamino)-1-deoxy-D-ribulose 5-phosphate <=> Indoleglycerol phosphate + CO2 + H2O (R03508, EC 4.1.1.48). Catalysed by indole-3-glycerol phosphate synthase / phosphoribosylanthranilate isomerase: trpC_F.
5. Indoleglycerol phosphate <=> L-Tryptophan. L-Serine + Indoleglycerol phosphate <=> L-Tryptophan + D-Glyceraldehyde 3-phosphate + H2O (R02722, EC 4.2.1.20). Catalysed by tryptophan synthase alpha chain: trpA (VC0395_A0791); tryptophan synthase beta chain: trpB (VC0395_A0792).

Reaction sequence 25
1. L-Glutamine <=> Carbamoyl phosphate. 2 ATP + L-Glutamine + HCO3- + H2O <=> 2 ADP + Orthophosphate + L-Glutamate + Carbamoyl phosphate (R00575, EC 6.3.5.5). Catalysed by carbamoyl-phosphate synthase large subunit: carB (VC0395_A1967); carbamoyl-phosphate synthase small subunit: carA (VC0395_A1968).
2. Carbamoyl phosphate <=> N-Carbamoyl-L-aspartate. Carbamoyl phosphate + L-Aspartate <=> Orthophosphate + N-Carbamoyl-L-aspartate (R01397, EC 2.1.3.2). Catalysed by aspartate carbamoyltransferase catalytic subunit: pyrB (VC0395_A2092); aspartate carbamoyltransferase regulatory subunit: pyrI (VC0395_A2093).
3. N-Carbamoyl-L-aspartate <=> (S)-Dihydroorotate. (S)-Dihydroorotate + H2O <=> N-Carbamoyl-L-aspartate (R01993, EC 3.5.2.3). Catalysed by dihydroorotase: pyrC (VC0395_0313).
4. (S)-Dihydroorotate <=> Orotate. (S)-Dihydroorotate + Quinone <=> Orotate + Hydroquinone (R01868, EC 1.3.5.2). Catalysed by dihydroorotate dehydrogenase: pyrD (VC0395_A1098).
5. Orotate + 5-Phospho-alpha-D-ribose 1-diphosphate <=> Orotidine 5'-phosphate. Orotidine 5'-phosphate + Diphosphate <=> Orotate + 5-Phospho-alpha-D-ribose 1-diphosphate (R01870, EC 2.4.2.10). Catalysed by orotate phosphoribosyltransferase: pyrE (VC0395_A2590).
6. Orotidine 5'-phosphate <=> UMP. Orotidine 5'-phosphate <=> UMP + CO2 (R00965, EC 4.1.1.23). Catalysed by orotidine-5'-phosphate decarboxylase: pyrF (VC0395_A1501).

Reaction sequence 26
1. Acetyl-CoA + Oxaloacetate <=> Citrate. Reaction R00351 (gltA, prpC), as in step 1 of reaction sequence 5.
2. Citrate <=> cis-Aconitate. Reaction R01325 (acnB), as in step 2 of reaction sequence 5.
3. cis-Aconitate <=> Isocitrate. Reaction R01900 (acnB), as in step 2 of reaction sequence 5.
4. Isocitrate <=> Glyoxylate. Isocitrate <=> Succinate + Glyoxylate (R00479, EC 4.1.3.1). Catalysed by isocitrate/methylisocitrate lyase: aceA.
5. Acetyl-CoA + Glyoxylate <=> (S)-Malate. (S)-Malate + CoA <=> Acetyl-CoA + H2O + Glyoxylate (R00472, EC 2.3.3.9). Catalysed by malate synthase: aceB (VC0395_A0266).
6. (S)-Malate <=> Oxaloacetate. Reaction R00342 (mdh), as in step 10 of reaction sequence 5.

Reaction sequence 27
1. L-Glutamate <=> N-Acetyl-L-glutamate. Acetyl-CoA + L-Glutamate <=> CoA + N-Acetyl-L-glutamate (R00259, EC 2.3.1.1). Catalysed by amino-acid N-acetyltransferase: argA (VC0395_A1901); N-acetylglutamate synthase: VC0395_0802.
2. N-Acetyl-L-glutamate <=> N-Acetyl-L-glutamate 5-phosphate. ATP + N-Acetyl-L-glutamate <=> ADP + N-Acetyl-L-glutamate 5-phosphate (R02649, EC 2.7.2.8). Catalysed by acetylglutamate kinase: argB (VC0395_A2219).
3. N-Acetyl-L-glutamate 5-phosphate <=> N-Acetyl-L-glutamate 5-semialdehyde. N-Acetyl-L-glutamate 5-semialdehyde + Orthophosphate + NADP+ <=> N-Acetyl-L-glutamate 5-phosphate + NADPH + H+ (R03443, EC 1.2.1.38). Catalysed by N-acetyl-gamma-glutamyl-phosphate reductase: argC (VC0395_A2220).
4. N-Acetyl-L-glutamate 5-semialdehyde <=> N-Acetylornithine. N-Acetylornithine + 2-Oxoglutarate <=> N-Acetyl-L-glutamate 5-semialdehyde + L-Glutamate (R02283, EC 2.6.1.11). Catalysed by acetylornithine/N-succinyldiaminopimelate aminotransferase: argD.
5. N-Acetylornithine <=> L-Ornithine. N-Acetylornithine + H2O <=> Acetate + L-Ornithine (R00669, EC 3.5.1.16). Catalysed by acetylornithine deacetylase: argE (VC0395_A2221).

Reaction sequence 28
1. IMP <=> Xanthosine 5'-phosphate. IMP + NAD+ + H2O <=> Xanthosine 5'-phosphate + NADH + H+ (R01130, EC 1.1.1.205). Catalysed by IMP dehydrogenase: guaB (VC0395_A0296).
2. Xanthosine 5'-phosphate <=> GMP. ATP + Xanthosine 5'-phosphate + Ammonia <=> AMP + Diphosphate + GMP (R01230, EC 6.3.5.2). Catalysed by GMP synthase (glutamine-hydrolysing): guaA (VC0395_A0297). Alternatively: ATP + Xanthosine 5'-phosphate + L-Glutamine + H2O <=> AMP + Diphosphate + GMP + L-Glutamate (R01231, EC 6.3.5.2). Catalysed by GMP synthase (glutamine-hydrolysing): guaA.
3. GMP <=> GDP. ATP + GMP <=> ADP + GDP (R00332, EC 2.7.4.8). Catalysed by guanylate kinase: gmk (VC0395_A2280).
4. GDP <=> GTP. ATP + GDP <=> ADP + GTP (R00330, EC 2.7.4.6). Catalysed by nucleoside-diphosphate kinase: ndk.

Reaction sequence 29
1. UMP <=> UDP. ATP + UMP <=> ADP + UDP (R00158, EC 2.7.4.22). Catalysed by uridylate kinase: pyrH (VC0395_A1849).
2. UDP <=> UTP. ATP + UDP <=> ADP + UTP (R00156, EC 2.7.4.6). Catalysed by nucleoside-diphosphate kinase: ndk.
3. UTP <=> CTP. ATP + UTP + Ammonia <=> ADP + Orthophosphate + CTP (R00571, EC 6.3.4.2). Catalysed by CTP synthase: pyrG (VC0395_A2026). Alternatively: ATP + UTP + L-Glutamine + H2O <=> ADP + Orthophosphate + CTP + L-Glutamate (R00573, EC 6.3.4.2). Catalysed by CTP synthase: pyrG.
4. CTP <=> CDP. ATP + CDP <=> ADP + CTP (R00570, EC 2.7.4.6). Catalysed by nucleoside-diphosphate kinase: ndk.

Reaction sequence 30
1. L-Aspartate <=> 4-Phospho-L-aspartate. Reaction R00480 (VC0395_0412, VC0395_A0074, lysC, thrA, metL), as in step 1 of reaction sequence 10.
2. 4-Phospho-L-aspartate <=> L-Aspartate 4-semialdehyde. Reaction R02291 (asd, VC0395_A1691), as in step 2 of reaction sequence 10.
3. L-Aspartate 4-semialdehyde <=> L-2,4-Diaminobutanoate. L-Glutamate + L-Aspartate 4-semialdehyde <=> 2-Oxoglutarate + L-2,4-Diaminobutanoate (R06977, EC 2.6.1.76). Catalysed by diaminobutyrate-2-oxoglutarate transaminase: ectB (VC0395_0410), VC0395_A1232.
4. L-2,4-Diaminobutanoate <=> N(gamma)-Acetyldiaminobutyrate. L-2,4-Diaminobutanoate + Acetyl-CoA <=> N(gamma)-Acetyldiaminobutyrate + CoA (R06978, EC 2.3.1.178). Catalysed by L-2,4-diaminobutyric acid acetyltransferase: ectA (VC0395_0409).
5. N(gamma)-Acetyldiaminobutyrate <=> Ectoine. N(gamma)-Acetyldiaminobutyrate <=> H2O + Ectoine (R06979, EC 4.2.1.108). Catalysed by L-ectoine synthase: ectC (VC0395_0411).

Reaction sequence 31
1. Sedoheptulose 7-phosphate <=> D-glycero-beta-D-manno-Heptose 7-phosphate (R05645, EC 5.3.1.28). Catalysed by D-sedoheptulose 7-phosphate isomerase: lpcA (VC0395_A1822).
2. D-glycero-beta-D-manno-Heptose 7-phosphate <=> D-glycero-beta-D-manno-Heptose 1,7-bisphosphate. ATP + D-glycero-beta-D-manno-Heptose 7-phosphate <=> ADP + D-glycero-beta-D-manno-Heptose 1,7-bisphosphate (R05646, EC 2.7.1.167). Catalysed by D-beta-D-heptose 7-phosphate kinase / D-beta-D-heptose 1-phosphate adenosyltransferase: VC0395_A2014.
3. D-glycero-beta-D-manno-Heptose 1,7-bisphosphate <=> D-glycero-beta-D-manno-Heptose 1-phosphate. D-glycero-beta-D-manno-Heptose 1,7-bisphosphate + H2O <=> D-glycero-beta-D-manno-Heptose 1-phosphate + Orthophosphate (R05647, EC 3.1.3.82). Catalysed by D-glycero-D-manno-heptose 1,7-bisphosphate phosphatase: VC0395_A0430.
4. D-glycero-beta-D-manno-Heptose 1-phosphate <=> ADP-D-glycero-beta-D-manno-heptose. ATP + D-glycero-beta-D-manno-Heptose 1-phosphate <=> Diphosphate + ADP-D-glycero-beta-D-manno-heptose (R05644, EC 2.7.7.70). Catalysed by D-beta-D-heptose 7-phosphate kinase / D-beta-D-heptose 1-phosphate adenosyltransferase: VC0395_A2014.
5. ADP-D-glycero-beta-D-manno-heptose <=> ADP-L-glycero-beta-D-manno-heptose (R05176, EC 5.1.3.20). Catalysed by ADP-L-glycero-D-manno-heptose 6-epimerase: rfaD (VC0395_A2620).

Reaction sequence 32
1. L-Tyrosine <=> 3-(4-Hydroxyphenyl)pyruvate. L-Tyrosine + 2-Oxoglutarate <=> 3-(4-Hydroxyphenyl)pyruvate + L-Glutamate (R00734, EC 2.6.1.1, 2.6.1.57, 2.6.1.9). Catalysed by aspartate aminotransferase: VC0395_0447; histidinol-phosphate aminotransferase: hisC; aromatic-amino-acid transaminase: aspC (VC0395_A0911).
2. 3-(4-Hydroxyphenyl)pyruvate <=> Homogentisate. 3-(4-Hydroxyphenyl)pyruvate + Oxygen <=> Homogentisate + CO2 (R02521, EC 1.13.11.27). Catalysed by 4-hydroxyphenylpyruvate dioxygenase: hppD (VC0395_A0960).
3. Homogentisate <=> 4-Maleylacetoacetate. Homogentisate + Oxygen <=> 4-Maleylacetoacetate (R02519, EC 1.13.11.5). Catalysed by homogentisate 1,2-dioxygenase: VC0395_A0961.
4. 4-Maleylacetoacetate <=> 4-Fumarylacetoacetate (R03181, EC 5.2.1.2). Catalysed by maleylacetoacetate isomerase: maiA (VC0395_A0964).
5. 4-Fumarylacetoacetate <=> Acetoacetate + Fumarate. Acetoacetate + Fumarate <=> 4-Fumarylacetoacetate + H2O (R01364, EC 3.7.1.2). Catalysed by fumarylacetoacetate (FAA) hydrolase: VC0395_A0962.

Reaction sequence 33
1. L-Aspartate <=> Iminoaspartate. L-Aspartate + Oxygen <=> Iminoaspartate + Hydrogen peroxide (R00481, EC 1.4.3.16). Catalysed by L-aspartate oxidase: nadB (VC0395_A2046).
2. Iminoaspartate <=> Quinolinate. Quinolinate + 2 H2O + Orthophosphate <=> Iminoaspartate + Glycerone phosphate (R04292, EC 2.5.1.72). Catalysed by quinolinate synthase: nadA (VC0395_A1426).
3. Quinolinate <=> Nicotinate D-ribonucleotide. Nicotinate D-ribonucleotide + Diphosphate + CO2 <=> Quinolinate + 5-Phospho-alpha-D-ribose 1-diphosphate (R03348, EC 2.4.2.19). Catalysed by nicotinate-nucleotide pyrophosphorylase (carboxylating): nadC (VC0395_A1998).
4. Nicotinate D-ribonucleotide <=> Deamino-NAD+. ATP + Nicotinate D-ribonucleotide <=> Diphosphate + Deamino-NAD+ (R03005, EC 2.7.7.18). Catalysed by nicotinate-nucleotide adenylyltransferase: VC0395_1020.
5. Deamino-NAD+ <=> NAD+. ATP + Deamino-NAD+ + Ammonia <=> AMP + Diphosphate + NAD+ (R00189, EC 6.3.1.5). Catalysed by NAD+ synthase: nadE (VC0395_1021).

Reaction sequence 34
1. Pantothenate <=> D-4'-Phosphopantothenate. ATP + Pantothenate <=> ADP + D-4'-Phosphopantothenate (R03018, EC 2.7.1.33). Catalysed by type I pantothenate kinase: coaA (VC0395_A2718).
2. D-4'-Phosphopantothenate <=> (R)-4'-Phosphopantothenoyl-L-cysteine. CTP + D-4'-Phosphopantothenate + L-Cysteine <=> CMP + Diphosphate + (R)-4'-Phosphopantothenoyl-L-cysteine (R04231, EC 6.3.2.5). Catalysed by phosphopantothenoylcysteine decarboxylase / phosphopantothenate---cysteine ligase: coaBC (VC0395_A2595).
3. (R)-4'-Phosphopantothenoyl-L-cysteine <=> Pantetheine 4'-phosphate. (R)-4'-Phosphopantothenoyl-L-cysteine <=> Pantetheine 4'-phosphate + CO2 (R03269, EC 4.1.1.36). Catalysed by phosphopantothenoylcysteine decarboxylase / phosphopantothenate---cysteine ligase: coaBC.
4. Pantetheine 4'-phosphate <=> Dephospho-CoA. ATP + Pantetheine 4'-phosphate <=> Diphosphate + Dephospho-CoA (R03035, EC 2.7.7.3). Catalysed by pantetheine-phosphate adenylyltransferase: coaD (VC0395_A2603).
5. Dephospho-CoA <=> CoA. ATP + Dephospho-CoA <=> ADP + CoA (R00130, EC 2.7.1.24). Catalysed by dephospho-CoA kinase: VC0395_A2003.

Reaction sequence 35
1. Pimeloyl-[acyl-carrier protein] <=> 8-Amino-7-oxononanoate. Pimeloyl-[acyl-carrier protein] + L-Alanine <=> 8-Amino-7-oxononanoate + Acyl-carrier protein + CO2 (R10124, EC 2.3.1.47). Catalysed by 8-amino-7-oxononanoate synthase: bioF (VC0395_A0631).
2. New starting compound: Pimeloyl-CoA <=> 8-Amino-7-oxononanoate. Pimeloyl-CoA + L-Alanine <=> 8-Amino-7-oxononanoate + CoA + CO2 (R03210, EC 2.3.1.47). Catalysed by 8-amino-7-oxononanoate synthase: bioF.
3. 8-Amino-7-oxononanoate <=> 7,8-Diaminononanoate. S-Adenosyl-L-methionine + 8-Amino-7-oxononanoate <=> S-Adenosyl-4-methylthio-2-oxobutanoate + 7,8-Diaminononanoate (R03231, EC 2.6.1.62). Catalysed by adenosylmethionine---8-amino-7-oxononanoate aminotransferase: bioA (VC0395_A0629).
4. 7,8-Diaminononanoate <=> Dethiobiotin. ATP + 7,8-Diaminononanoate + CO2 <=> ADP + Orthophosphate + Dethiobiotin (R03182, EC 6.3.3.3). Catalysed by dethiobiotin synthetase: bioD (VC0395_A0633).
5. Dethiobiotin <=> Biotin. Dethiobiotin + Sulfur donor + 2 S-Adenosyl-L-methionine + 2 e- + 2 H+ <=> Biotin + 2 L-Methionine + 2 5'-Deoxyadenosine (R01078, EC 2.8.1.6). Catalysed by biotin synthase: bioB (VC0395_A0630).

Reaction sequence 36
1. Ascorbate <=> L-Ascorbate 6-phosphate. Protein N(pi)-phospho-L-histidine + Ascorbate <=> Protein histidine + L-Ascorbate 6-phosphate (R07671, EC 2.7.1.194). Catalysed by ascorbate PTS system EIIA or EIIAB component: VC0395_0984; ascorbate PTS system EIIB component: sgaT (VC0395_0983).
2. L-Ascorbate 6-phosphate <=> 3-Dehydro-L-gulonate 6-phosphate. L-Ascorbate 6-phosphate + H2O <=> 3-Dehydro-L-gulonate 6-phosphate (R07677, EC 3.1.1.-). Catalysed by L-ascorbate 6-phosphate lactonase: VC0395_0981.
3. 3-Dehydro-L-gulonate 6-phosphate <=> L-Xylulose 5-phosphate. 3-Dehydro-L-gulonate 6-phosphate + H+ <=> L-Xylulose 5-phosphate + CO2 (R07125, EC 4.1.1.85). Catalysed by 3-dehydro-L-gulonate-6-phosphate decarboxylase: VC0395_0987.
4. L-Xylulose 5-phosphate <=> L-Ribulose 5-phosphate. L-Ribulose 5-phosphate <=> L-Xylulose 5-phosphate (R03244, EC 5.1.3.22). Catalysed by L-ribulose-5-phosphate 3-epimerase: VC0395_0988.
5. L-Ribulose 5-phosphate <=> D-Xylulose 5-phosphate (R05850, EC 5.1.3.4). Catalysed by L-ribulose-5-phosphate 4-epimerase: VC0395_0985.

Reaction sequence 37
1. GTP <=> (8S)-3',8-Cyclo-7,8-dihydroguanosine 5'-triphosphate. GTP + S-Adenosyl-L-methionine + Reduced acceptor <=> (8S)-3',8-Cyclo-7,8-dihydroguanosine 5'-triphosphate + 5'-Deoxyadenosine + L-Methionine + Acceptor (R09394, EC 4.1.99.22). Catalysed by GTP 3',8-cyclase: moaA (VC0395_A0544).
2. (8S)-3',8-Cyclo-7,8-dihydroguanosine 5'-triphosphate <=> Precursor Z. (8S)-3',8-Cyclo-7,8-dihydroguanosine 5'-triphosphate + H2O <=> Precursor Z + Diphosphate (R11372, EC 4.6.1.17). Catalysed by cyclic pyranopterin monophosphate synthase: moaC (VC0395_A0546).
3. Precursor Z <=> Molybdopterin. Precursor Z + 2 Thiocarboxy-[sulfur-carrier protein] <=> Molybdopterin + 2 Sulfur-carrier protein (R09395, EC 2.8.1.12). Catalysed by molybdopterin synthase catalytic subunit: moaE (VC0395_A0548).
4. Molybdopterin <=> Adenylated molybdopterin. ATP + Molybdopterin <=> Diphosphate + Adenylated molybdopterin (R09726, EC 2.7.7.75). Catalysed by molybdopterin adenylyltransferase: moaB (VC0395_A0545).
5. Adenylated molybdopterin <=> Molybdoenzyme molybdenum cofactor. Adenylated molybdopterin + Molybdate <=> Molybdoenzyme molybdenum cofactor + AMP + H2O (R09735, EC 2.10.1.1). Catalysed by molybdopterin molybdotransferase: moeA-2 (VC0395_0559), moeA-1 (VC0395_A1134).

Reaction sequence 38
1. D-Fructose 6-phosphate <=> D-Mannose 6-phosphate. D-Mannose 6-phosphate <=> D-Fructose 6-phosphate (R00772, EC 5.3.1.8). Catalysed by mannose-6-phosphate isomerase: manA-2 (VC0395_A1422), manA-1 (VC0395_A2647); mannose-1-phosphate guanylyltransferase / mannose-6-phosphate isomerase: rfbA (VC0395_A2621).
2. D-Mannose 6-phosphate <=> D-Mannose 1-phosphate (R01818, EC 5.4.2.8). Catalysed by phosphomannomutase: VC0395_0200, rfbB (VC0395_A2622).
3. D-Mannose 1-phosphate <=> GDP-mannose. GTP + D-Mannose 1-phosphate <=> Diphosphate + GDP-mannose (R00885, EC 2.7.7.13). Catalysed by mannose-1-phosphate guanylyltransferase: rfbA.
4. GDP-mannose <=> GDP-4-dehydro-6-deoxy-D-mannose. GDP-mannose <=> GDP-4-dehydro-6-deoxy-D-mannose + H2O (R00888, EC 4.2.1.47). Catalysed by GDPmannose 4,6-dehydratase: gmd (VC0395_A2623).
5. GDP-4-dehydro-6-deoxy-D-mannose <=> GDP-4-amino-4,6-dideoxy-alpha-D-mannose. GDP-4-amino-4,6-dideoxy-alpha-D-mannose + 2-Oxoglutarate <=> GDP-4-dehydro-6-deoxy-D-mannose + L-Glutamate (R10460, EC 2.6.1.102). Catalysed by perosamine synthetase: rfbE (VC0395_A2624).

Reaction sequence 39
1. L-Glutamate <=> 4-Aminobutanoate. L-Glutamate <=> 4-Aminobutanoate + CO2 (R00261, EC 4.1.1.15). Catalysed by glutamate decarboxylase: VC0395_A0719.
2. 4-Aminobutanoate <=> Succinate semialdehyde. 4-Aminobutanoate + 2-Oxoglutarate <=> Succinate semialdehyde + L-Glutamate (R01648, EC 2.6.1.19). Catalysed by 4-aminobutyrate aminotransferase: VC0395_0547.
3. Succinate semialdehyde <=> Succinate. Succinate semialdehyde + NAD+ + H2O <=> Succinate + NADH + H+ (R00713, EC 1.2.1.16). Catalysed by succinate-semialdehyde dehydrogenase / glutarate-semialdehyde dehydrogenase: gabD (VC0395_A1344). Alternatively: Succinate semialdehyde + NADP+ + H2O <=> Succinate + NADPH + H+ (R00714, EC 1.2.1.16, 1.2.1.79). Catalysed by succinate-semialdehyde dehydrogenase / glutarate-semialdehyde dehydrogenase: gabD.

Reaction sequence 40
1. IMP <=> N6-(1,2-Dicarboxyethyl)-AMP. GTP + IMP + L-Aspartate <=> GDP + Orthophosphate + N6-(1,2-Dicarboxyethyl)-AMP (R01135, EC 6.3.4.4). Catalysed by adenylosuccinate synthase: purA (VC0395_A2180).
2. N6-(1,2-Dicarboxyethyl)-AMP <=> AMP. N6-(1,2-Dicarboxyethyl)-AMP <=> Fumarate + AMP (R01083, EC 4.3.2.2). Catalysed by adenylosuccinate lyase: purB.
3. AMP <=> ADP. ATP + AMP <=> 2 ADP (R00127, EC 2.7.4.3). Catalysed by adenylate kinase: adk (VC0395_A0507).
4. ADP <=> ATP. ATP + NDP <=> ADP + Nucleoside triphosphate (R00331, EC 2.7.4.6). Catalysed by nucleoside-diphosphate kinase: ndk.

Reaction sequence 41
1. D-Ribulose 5-phosphate <=> D-Arabinose 5-phosphate. D-Arabinose 5-phosphate <=> D-Ribulose 5-phosphate (R01530, EC 5.3.1.13). Catalysed by arabinose-5-phosphate isomerase: VC0395_A2104.
2. D-Arabinose 5-phosphate <=> 3-Deoxy-D-manno-octulosonate 8-phosphate. 3-Deoxy-D-manno-octulosonate 8-phosphate + Orthophosphate <=> Phosphoenolpyruvate + D-Arabinose 5-phosphate + H2O (R03254, EC 2.5.1.55). Catalysed by 2-dehydro-3-deoxyphosphooctonate aldolase (KDO 8-P synthase): kdsA (VC0395_A1752).
3. 3-Deoxy-D-manno-octulosonate 8-phosphate <=> 3-Deoxy-D-manno-octulosonate. 3-Deoxy-D-manno-octulosonate 8-phosphate + H2O <=> 3-Deoxy-D-manno-octulosonate + Orthophosphate (R03350, EC 3.1.3.45). Catalysed by 3-deoxy-D-manno-octulosonate 8-phosphate phosphatase (KDO 8-P phosphatase): VC0395_A2105.
4. 3-Deoxy-D-manno-octulosonate <=> CMP-3-deoxy-D-manno-octulosonate. CTP + 3-Deoxy-D-manno-octulosonate <=> Diphosphate + CMP-3-deoxy-D-manno-octulosonate (R03351, EC 2.7.7.38). Catalysed by 3-deoxy-manno-octulosonate cytidylyltransferase (CMP-KDO synthetase): kdsB (VC0395_A1466).

Reaction sequence 42
1. Tetrahydrofolate <=> 5,10-Methylenetetrahydrofolate. 5,10-Methylenetetrahydrofolate + Glycine + H2O <=> Tetrahydrofolate + L-Serine (R00945, EC 2.1.2.1). Catalysed by glycine hydroxymethyltransferase: glyA-2 (VC0395_0952), glyA-1 (VC0395_A0465).
2. 5,10-Methylenetetrahydrofolate <=> 5,10-Methenyltetrahydrofolate. 5,10-Methylenetetrahydrofolate + NADP+ <=> 5,10-Methenyltetrahydrofolate + NADPH (R01220, EC 1.5.1.5). Catalysed by methylenetetrahydrofolate dehydrogenase (NADP+) / methenyltetrahydrofolate cyclohydrolase: folD (VC0395_A1533).
3. 5,10-Methenyltetrahydrofolate <=> 10-Formyltetrahydrofolate. 5,10-Methenyltetrahydrofolate + H2O <=> 10-Formyltetrahydrofolate + H+ (R01655, EC 3.5.4.9). Catalysed by methylenetetrahydrofolate dehydrogenase (NADP+) / methenyltetrahydrofolate cyclohydrolase: folD.
4. 10-Formyltetrahydrofolate <=> Tetrahydrofolate. Tetrahydrofolate + Formate + ATP <=> ADP + Orthophosphate + 10-Formyltetrahydrofolate (R00943, EC 6.3.4.3). Catalysed by formate--tetrahydrofolate ligase: fhs (VC0395_0556).

Reaction sequence 43 (genes listed for only part of it)
1. L-Histidine <=> Urocanate. L-Histidine <=> Urocanate + Ammonia (R01168, EC 4.3.1.3). Catalysed by histidine ammonia-lyase: hutH (VC0395_A0822).
2. Urocanate <=> 4-Imidazolone-5-propanoate. 4-Imidazolone-5-propanoate <=> Urocanate + H2O (R02914, EC 4.2.1.49). Catalysed by urocanate hydratase: hutU (VC0395_A0823).
3. 4-Imidazolone-5-propanoate <=> N-Formimino-L-glutamate. 4-Imidazolone-5-propanoate + H2O <=> N-Formimino-L-glutamate (R02288, EC 3.5.2.7). Catalysed by imidazolonepropionase: hutI (VC0395_A0825).
4. N-Formimino-L-glutamate <=> N-Formyl-L-glutamate. Reaction R02286. No gene is listed for this step.
5. N-Formyl-L-glutamate <=> L-Glutamate. Reaction R00525. No gene is listed for this step.

The pathway described above: Metabolic pathways - Vibrio cholerae O1 O395
KEGG pathway vco01100
